Cardiolipin Biosynthesis CL(15:0/18:0/20:0/23:0) (SMP0221804, PW223497)

Organism: Homo sapiens
Category: Metabolite Pathway / Metabolic

Summary:
Cardiolipin (CL) is an important component of the inner mitochondrial membrane where it constitutes about 20% of the total lipid composition. It is essential for the optimal function of numerous enzymes that are involved in mitochondrial energy metabolism (Wikipedia). Cardiolipin biosynthesis occurs mainly in the mitochondria, but there also exists an alternative synthesis route for CDP-diacylglycerol that takes place in the endoplasmic reticulum. This second route may supplement this pathway. All membrane-localized enzymes are coloured dark green in the image. First, dihydroxyacetone phosphate (or glycerone phosphate) from glycolysis is used by the cytosolic enzyme glycerol-3-phosphate dehydrogenase [NAD(+)] to synthesize sn-glycerol 3-phosphate. Second, the mitochondrial outer membrane enzyme glycerol-3-phosphate acyltransferase esterifies an acyl-group to the sn-1 position of sn-glycerol 3-phosphate to form 1-acyl-sn-glycerol 3-phosphate (lysophosphatidic acid or LPA). Third, the enzyme 1-acyl-sn-glycerol-3-phosphate acyltransferase converts LPA into phosphatidic acid (PA or 1,2-diacyl-sn-glycerol 3-phosphate) by esterifying an acyl-group to the sn-2 position of the glycerol backbone. PA is then transferred to the inner mitochondrial membrane to continue cardiolipin synthesis. Fourth, magnesium-dependent phosphatidate cytidylyltransferase catalyzes the conversion of PA into CDP-diacylglycerol. Fifth, CDP-diacylglycerol--glycerol-3-phosphate 3-phosphatidyltransferase synthesizes phosphatidylglycerophosphate (PGP). Sixth, phosphatidylglycerophosphatase and protein-tyrosine phosphatase dephosphorylates PGP to form phosphatidylglycerol (PG). Last, cardiolipin synthase catalyzes the synthesis of cardiolipin by transferring a phosphatidyl group from a second CDP-diacylglycerol to PG. It requires a divalent metal cation cofactor.

Reactions among these elements:
1. Dihydroxyacetone phosphate + NADH => Glycerol 3-phosphate + NAD; catalysed by Glycerol-3-phosphate dehydrogenase [NAD(+)], cytoplasmic (GPD1)
2. CDP-DG(15:0/15:0) + Glycerol 3-phosphate => PGP(15:0/15:0) + Cytidine monophosphate; catalysed by CDP-diacylglycerol--glycerol-3-phosphate 3-phosphatidyltransferase, mitochondrial

Proteins:
Glycerol-3-phosphate dehydrogenase [NAD(+)], cytoplasmic (GPD1, P21695); 1-Acyl-sn-glycerol-3-phosphate acyltransferase epsilon (AGPAT5, Q9NUQ2); Phosphatidate cytidylyltransferase 2 (CDS2, O95674); CDP-diacylglycerol--glycerol-3-phosphate 3-phosphatidyltransferase, mitochondrial (PGS1, Q32NB8); Phosphatidylglycerophosphatase and protein-tyrosine phosphatase 1 (PTPMT1, Q8WUK0); Cardiolipin synthase (CRLS1, Q9UJA2); Glycerol-3-phosphate acyltransferase

Genes in the diagram:
GPAM

Metabolites:
CDP-DG(15:0/15:0); Coenzyme A; Cytidine monophosphate; Cytidine triphosphate; Dihydroxyacetone phosphate; Glycerol 3-phosphate; Hydrogen Ion; LysoPA(15:0/0:0); NAD; NADH; Oleoyl-CoA; PA(15:0/15:0); PG(16:0/16:0); PGP(15:0/15:0); Phosphate; Pyrophosphate; Tetradecanoyl-CoA ; Water

References:
PMID 16678169, PMID 21173190, PMID 22409430, PMID 18238778, PMID 16460752, PMID 24549054, PMID 7772607, PMID 14702039, PMID 17974005